# Cardiolipin Biosynthesis CL(16:1(9Z)/22:5(7Z,10Z,13Z,16Z,19Z)/18:1(11Z)/22:5(7Z,10Z,13Z,16Z,19Z)) (SMP0027858, PW028735)

Organism: Homo sapiens
Category: Metabolite Pathway / Metabolic

## Summary
Cardiolipin (CL) is an important component of the inner mitochondrial membrane where it constitutes about 20% of the total lipid composition. It is essential for the optimal function of numerous enzymes that are involved in mitochondrial energy metabolism. (Wikipedia) Cardiolipin biosynthesis occurs mainly in the mitochondria, but there also exists an alternative synthesis route for CDP-diacylglycerol that takes place in the endoplasmic reticulum. This second route may supplement this pathway. All membrane-localized enzymes are coloured dark green in the image. First, dihydroxyacetone phosphate (or glycerone phosphate) from glycolysis is used by the cytosolic enzyme glycerol-3-phosphate dehydrogenase [NAD(+)] to synthesize sn-glycerol 3-phosphate. Second, the mitochondrial outer membrane enzyme glycerol-3-phosphate acyltransferase esterifies an acyl-group to the sn-1 position of sn-glycerol 3-phosphate to form 1-acyl-sn-glycerol 3-phosphate (lysophosphatidic acid or LPA). Third, the enzyme 1-acyl-sn-glycerol-3-phosphate acyltransferase converts LPA into phosphatidic acid (PA or 1,2-diacyl-sn-glycerol 3-phosphate) by esterifying an acyl-group to the sn-2 position of the glycerol backbone. PA is then transferred to the inner mitochondrial membrane to continue cardiolipin synthesis. Fourth, magnesium-dependent phosphatidate cytidylyltransferase catalyzes the conversion of PA into CDP-diacylglycerol. Fifth, CDP-diacylglycerol--glycerol-3-phosphate 3-phosphatidyltransferase synthesizes phosphatidylglycerophosphate (PGP). Sixth, phosphatidylglycerophosphatase and protein-tyrosine phosphatase dephosphorylates PGP to form phosphatidylglycerol (PG). Last, cardiolipin synthase catalyzes the synthesis of cardiolipin by transferring a phosphatidyl group from a second CDP-diacylglycerol to PG. It requires a divalent metal cation cofactor.

## Steps
1. NADH + Dihydroxyacetone phosphate + Hydrogen Ion => NAD + Glycerol 3-phosphate; catalyst: Glycerol-3-phosphate dehydrogenase [NAD(+)], cytoplasmic (GPD1)
2. Palmitoleyl-CoA + Glycerol 3-phosphate => Coenzyme A + LPA(16:1(9Z)/0:0); catalyst: Glycerol-3-phosphate acyltransferase 1, mitochondrial (GPAM)
3. Clupanodonoyl-CoA + LPA(16:1(9Z)/0:0) => Coenzyme A + PA(16:1(9Z)/22:5(7Z,10Z,13Z,16Z,19Z)); catalyst: 1-acyl-sn-glycerol-3-phosphate acyltransferase epsilon (AGPAT5)
4. PA(16:1(9Z)/22:5(7Z,10Z,13Z,16Z,19Z)) + Cytidine triphosphate => Pyrophosphate + CDP-DG(16:1(9Z)/22:5(7Z,10Z,13Z,16Z,19Z)); catalyst: Phosphatidate cytidylyltransferase 2 (CDS2); EC 2.7.7.41
5. Glycerol 3-phosphate + CDP-DG(16:1(9Z)/22:5(7Z,10Z,13Z,16Z,19Z)) => Cytidine monophosphate + PGP(16:1(9Z)/22:5(7Z,10Z,13Z,16Z,19Z)); catalyst: CDP-diacylglycerol--glycerol-3-phosphate 3-phosphatidyltransferase, mitochondrial (PGS1); EC 2.7.8.5
6. PGP(16:1(9Z)/22:5(7Z,10Z,13Z,16Z,19Z)) + Water => PG(16:1(9Z)/22:5(7Z,10Z,13Z,16Z,19Z)) + Phosphate; catalyst: Phosphatidylglycerophosphatase and protein-tyrosine phosphatase 1 (PTPMT1)
7. CDP-DG(18:1(11Z)/22:5(7Z,10Z,13Z,16Z,19Z)) + PG(16:1(9Z)/22:5(7Z,10Z,13Z,16Z,19Z)) => Cytidine monophosphate + CL(16:1(9Z)/22:5(7Z,10Z,13Z,16Z,19Z)/18:1(11Z)/22:5(7Z,10Z,13Z,16Z,19Z)); catalyst: Cardiolipin synthase (CRLS1)

## Linked pathways
Glycolysis via Dihydroxyacetone phosphate

## Proteins
Phosphatidate cytidylyltransferase 2 (CDS2, O95674); Cardiolipin synthase (CRLS1, Q9UJA2); CDP-diacylglycerol--glycerol-3-phosphate 3-phosphatidyltransferase, mitochondrial (PGS1, Q32NB8); Glycerol-3-phosphate acyltransferase 1, mitochondrial (GPAM, Q9HCL2); Glycerol-3-phosphate dehydrogenase [NAD(+)], cytoplasmic (GPD1, P21695); Phosphatidylglycerophosphatase and protein-tyrosine phosphatase 1 (PTPMT1, Q8WUK0); 1-acyl-sn-glycerol-3-phosphate acyltransferase epsilon (AGPAT5, Q9NUQ2)

## Metabolites
CDP-DG(16:1(9Z)/22:5(7Z,10Z,13Z,16Z,19Z)); CDP-DG(18:1(11Z)/22:5(7Z,10Z,13Z,16Z,19Z)); CL(16:1(9Z)/22:5(7Z,10Z,13Z,16Z,19Z)/18:1(11Z)/22:5(7Z,10Z,13Z,16Z,19Z)); Clupanodonoyl-CoA; Coenzyme A; Cytidine monophosphate; Cytidine triphosphate; Dihydroxyacetone phosphate; Glycerol 3-phosphate; Hydrogen Ion; LPA(16:1(9Z)/0:0); NAD; NADH; PA(16:1(9Z)/22:5(7Z,10Z,13Z,16Z,19Z)); PG(16:1(9Z)/22:5(7Z,10Z,13Z,16Z,19Z)); PGP(16:1(9Z)/22:5(7Z,10Z,13Z,16Z,19Z)); Palmitoleyl-CoA; Phosphate; Pyrophosphate; Water

## References
PMID 16678169, PMID 21173190, PMID 22409430, PMID 18238778, PMID 16460752, PMID 24549054, PMID 7772607, PMID 14702039, PMID 17974005